. (ModelSEED/MicrobiomeNotebooks): Porphyrin and chlorophyll metabolism
Organism: Phocaeicola coprocola DSM 17136
11 reactions and 5 genes.
The model file names no subsystems; reactions are grouped by the subsystem or pathway that their identifiers have in BiGG, VMH, KEGG or MetaCyc, so a group may be only a fragment of its pathway.

1. Hydroxymethylbilane hydro-lyase(cyclizing) (rxn02264_c0), EC 4.2.1.75
   Hydroxymethylbilane ⇌ H2O + UroporphyrinogenIII  (cytosol)
   Genes: LBKKEJ_04890

2. ATP:cob(I)yrinic acid-a,c-diamide Cobeta-adenosyltransferase (rxn03535_c0), EC 2.5.1.17
   ATP + H+ + Cob(I)yrinate diamide → Triphosphate + Adenosyl cobyrinate diamide  (cytosol)
   Genes: LBKKEJ_06210

3. ATP:cob(I)alamin Co-beta-adenosyltransferase (rxn01084_c0), EC 2.5.1.17
   ATP + Cbl ⇌ Calomide + Triphosphate  (cytosol)
   Genes: LBKKEJ_06210

4. ATP:cobinamide Cobeta-adenosyltransferase (rxn05029_c0), EC 2.5.1.17
   ATP + H+ + Cobinamide → Triphosphate + Adenosyl cobinamide  (cytosol)
   Genes: LBKKEJ_06210

5. rxn04413 (rxn04413_c0), EC 2.7.1.156
   GTP + Adenosyl cobinamide → GDP + H+ + Adenosyl cobinamide phosphate  (cytosol)

6. Adenosyl cobinamide phosphate guanyltransferase (rxn03537_c0), EC 2.7.7.62
   Adenosyl cobinamide phosphate + GTP → Adenosylcobinamide-GDP + PPi + H+  (cytosol)

7. Adenosylcobalamin 5'-phosphate synthase (rxn03538_c0), EC 2.7.8.26
   alpha-Ribazole + Adenosylcobinamide-GDP → H+ + GMP + Calomide  (cytosol)

8. cobyrinate:L-glutamine amido-ligase (ADP-forming) (rxn06979_c0), EC 6.3.5.11
   2 H2O + 2 ATP + 2 L-Glutamine + Cobyrinate → 2 ADP + 2 Phosphate + 2 L-Glutamate + 2 H+ + Cob(II)yrinate diamide  (cytosol)
   Genes: LBKKEJ_13840 or LBKKEJ_14770

9. Bilirubin beta-diglucuronide glucuronosohydrolase (rxn14254_c0), EC 1.-.-.-, 3.2.1.31
   2 H2O + Bilirubin-bisglucuronoside + 3 AH2 ⇌ 2 Glucuronate + D-Urobilinogen + 3 A  (cytosol)
   Genes: LBKKEJ_07565

10. Nicotinate-nucleotide:dimethylbenzimidazole phospho-D-ribosyltransferase (rxn02897_c0), EC 2.4.2.21
   Nicotinate ribonucleotide + Dimethylbenzimidazole → H+ + Niacin + alpha-Ribazole 5'-phosphate  (cytosol)

11. alpha-ribazole 5-phosphate phosphatase (rxn03150_c0), EC 3.1.3.73
   alpha-Ribazole 5'-phosphate + H2O → alpha-Ribazole + Phosphate  (cytosol)